1112856.4 (emmamglass/PATHGENN): genome-scale metabolic model of Mycoplasmoides pneumoniae 309
File 1112856.4.sbml in the GitHub repository emmamglass/PATHGENN.

The model has 477 reactions, 535 metabolites and 146 genes. Metabolites by compartment: cytosol 496, extracellular 39.
The model file names no subsystems; reactions are grouped by the subsystem or pathway that their identifiers have in BiGG, VMH, KEGG or MetaCyc, so a group may be only a fragment of its pathway.

Subsystems (reactions, genes):
- Reactions with no subsystem: 62, 20
- Exchange and demand reactions: 50, 0
- Purine metabolism: 49, 20
- Pyrimidine metabolism: 46, 18
- Transport: 35, 0
- Glycolysis / Gluconeogenesis: 19, 16
- Nicotinate and nicotinamide metabolism: 12, 8
- One carbon pool by folate: 10, 6
- Fatty acid elongation: 9, 1
- Drug metabolism - other enzymes: 8, 5
- Fructose and mannose metabolism: 7, 10
- Thiamine metabolism: 7, 3
- Arginine and proline metabolism: 7, 6
- Pentose phosphate pathway: 6, 5
- Galactose metabolism: 6, 3
- Pantothenate and CoA biosynthesis: 6, 1
- Pentose and glucuronate interconversions: 6, 4
- Methane metabolism: 5, 6
- Glycerophospholipid metabolism: 5, 5
- Glycerolipid metabolism: 5, 3
- Phenylalanine metabolism: 5, 4
- Phenylalanine, tyrosine and tryptophan biosynthesis: 4, 2
- Riboflavin metabolism: 4, 5
- Cysteine and methionine metabolism: 4, 3
- Aminobenzoate degradation: 4, 2
- Glycine, serine and threonine metabolism: 4, 5
- Alanine, aspartate and glutamate metabolism: 4, 1
- Selenocompound metabolism: 3, 6
- Porphyrin and chlorophyll metabolism: 3, 2
- Drug metabolism - cytochrome P450: 3, 1
- Fatty Acid Degradation: 3, 2
- Ubiquinone and other terpenoid-quinone biosynthesis: 3, 2
- Propanoate metabolism: 3, 3
- Glutathione metabolism: 3, 2
- Valine, leucine and isoleucine degradation: 3, 1
- Sulfur metabolism: 3, 2
- Carbon fixation in photosynthetic organisms: 3, 2
- Aminoacyl-tRNA biosynthesis: 2, 3
- Chloroalkane and chloroalkene degradation: 2, 2
- Naphthalene degradation: 2, 1
- Tyrosine metabolism: 2, 1
- Taurine and hypotaurine metabolism: 2, 2
- Lipoic acid metabolism: 2, 1
- Nitrogen metabolism: 2, 2
- Lysine biosynthesis: 2, 1
- Pyruvate metabolism: 2, 2
- C4 photosynthetic carbon assimilation cycle, NAD-ME type: 2, 0
- Cyanoamino acid metabolism: 2, 0
- superpathway of phospholipid biosynthesis I (bacteria): 2, 0
- Starch and sucrose metabolism: 1, 1
- Metabolism of xenobiotics by cytochrome P450: 1, 1
- Retinol metabolism: 1, 1
- Sphingolipid metabolism: 1, 1
- N-Glycan biosynthesis: 1, 1
- Styrene degradation: 1, 1
- Tryptophan metabolism: 1, 1
- pyruvate fermentation to acetate and lactate I: 1, 4
- Vitamin B6 metabolism: 1, 1
- Ascorbate and aldarate metabolism: 1, 3
- Glyoxylate and dicarboxylate metabolism: 1, 1
- superpathway of cytosolic glycolysis (plants), pyruvate dehydrogenase and TCA cycle: 1, 1
- Citrate cycle (TCA cycle): 1, 1
- glycerol degradation V: 1, 1
- molybdenum cofactor biosynthesis: 1, 2
- beta-Alanine metabolism: 1, 1
- unsaturated, even numbered fatty acid beta-oxidation: 1, 1
- Terpenoid backbone biosynthesis: 1, 1
- Biosynthesis of ansamycins: 1, 1
- Peptidoglycan biosynthesis: 1, 1
- Tropane, piperidine and pyridine alkaloid biosynthesis: 1, 0
- heptadecane biosynthesis: 1, 0
- 4-coumarate degradation (anaerobic): 1, 0
- formaldehyde assimilation I (serine pathway): 1, 0
- 2-amino-3-carboxymuconate semialdehyde degradation to glutaryl-CoA: 1, 0
- gluconeogenesis III: 1, 0
- 2'-deoxy-alpha-D-ribose 1-phosphate degradation: 1, 0
- Fatty acid biosynthesis: 1, 0
- iron reduction and absorption: 1, 0
- anaerobic aromatic compound degradation (Thauera aromatica): 1, 0
- 2-deoxy-D-ribose degradation I: 1, 0
- oxygenic photosynthesis: 1, 0
- L-lysine degradation IX: 1, 0
- superpathway of bacteriochlorophyll a biosynthesis: 1, 0

Biomass reaction Biomass Reaction: 0.4 Protein biosynthesis + 0.15 RNA transcription + 0.05 DNA replication + 0.05 Lipid + 0.2 Cofactor Pool + 20 H2O + 20 ATP => Biomass + 20 ADP + 20 Phosphate